One subsystem of SRR9275396.asm1 (Gibbons-Lab/2021_microbiome_course_data), a genome-scale metabolic model of an organism or community that the file does not name: 3 reactions and 2 genes.
The model file names no subsystems; reactions are grouped by the subsystem or pathway that their identifiers have in BiGG, VMH, KEGG or MetaCyc, so a group may be only a fragment of its pathway.

reaction | equation | compartment | EC | gene rule | PMID
GABA transport via ABC system  periplasm | 4-Aminobutanoate [periplasm] + ATP [cytosol] + H2O [cytosol] -> 4-Aminobutanoate [cytosol] + ADP [cytosol] + H+ [cytosol] + Phosphate [cytosol] | several | - | k141_94_13 | -
Carnosine transport via ABC system  periplasm | ATP [cytosol] + L-Carnosine [periplasm] + H2O [cytosol] -> ADP [cytosol] + L-Carnosine [cytosol] + H+ [cytosol] + Phosphate [cytosol] | several | - | - | -
Phenylacetaldehyde transport via ABC system  periplasm | ATP [cytosol] + H2O [cytosol] + Phenylacetaldehyde [periplasm] -> ADP [cytosol] + H+ [cytosol] + Phenylacetaldehyde [cytosol] + Phosphate [cytosol] | several | - | k141_153_106 | -

Genes: k141_94_13, k141_153_106

Subsystem: Transport, ABC system